N-acetyl-D-galactosamine degradation in an organism or community that the file does not name
Subsystem of ecoli_k12 (kshitijtandon/fisabio-gapseq-workshop), a genome-scale metabolic model of an organism or community that the file does not name. It holds 7 reactions and 10 genes.

1. N-Acetyl-D-glucosamine-6-phosphate amidohydrolase (rxn01484_c0), EC 3.5.1.25, 3.5.1.80
   H2O + N-Acetyl-D-glucosamine 6-phosphate → Acetate + D-Glucosamine phosphate  (cytosol)
   Genes: NP_415203.1

2. N-Acetyl-D-galactosamine 6-phosphate amidohydrolase (rxn03504_c0), EC 3.5.1.25, 3.5.1.80
   H2O + N-Acetyl-D-galactosamine 6-phosphate ⇌ Acetate + D-Galactosamine 6-phosphate  (cytosol)
   Genes: NP_415203.1

3. rxn11877 (rxn11877_c0), EC 5.3.1.-
   H2O + D-Galactosamine 6-phosphate → H+ + NH3 + D-Tagatose 6-phosphate  (cytosol)
   Genes: NP_417605.1

4. ATP:D-tagatose-6-phosphate 1-phosphotransferase (rxn02314_c0), EC 2.7.1.11
   ATP + D-Tagatose 6-phosphate → H+ + ADP + D-Tagatose 1,6-biphosphate  (cytosol)
   Genes: NP_416237.3 or NP_416673.1 or NP_418351.1

5. D-tagatose 1,6-bisphosphate D-glyceraldehyde-3-phosphate-lyase (glycerone-phosphate-forming) (rxn00787_c0), EC 4.1.2.40
   D-Tagatose 1,6-biphosphate ⇌ Glycerone-phosphate + Glyceraldehyde3-phosphate  (cytosol)
   Genes: (NP_416598.1 or NP_417601.1) and (NP_416599.2 or NP_417606.1)

6. ATP:N-acetyl-D-galactosamine 1-phosphotransferase (rxn14056_c0), EC 2.7.1.157, 2.7.1.162
   H+ + ATP + N-Acetyl-D-chondrosamine → ADP + N-Acetyl-alpha-D-galactosamine 1-phosphate  (cytosol)
   Genes: NP_415637.1

7. n-acetyl galactosamine kinase (rxn90025_c0)
   ATP + N-Acetyl-D-chondrosamine → ADP + N-Acetyl-D-galactosamine 6-phosphate  (cytosol)
   Genes: NP_415637.1